chitin degradation III (Serratia) in an organism or community that the file does not name
Subsystem of GCA_036503815.1 (dienerlab/2026_strain_course), a genome-scale metabolic model of an organism or community that the file does not name. It holds 8 reactions and 1 gene.

1. chitobiose N-acetylglucosaminohydrolase (rxn00016_c0), EC 3.2.1.52
   H2O + Chitobiose => 2 N-Acetyl-D-glucosamine  (cytosol)
   Genes: AP027764_1_2720

2. beta-D-Galactosyl-1,4-beta-D-glucosylceramide N-acetylhexosaminohydrolase (rxn02495_c0), EC 3.2.1.52
   H2O + GA2 => LacCer + N-Acetyl-D-chondrosamine  (cytosol)
   Genes: AP027764_1_2720

3. Trihexosylceramide N-acetylhexosaminohydrolase (rxn02922_c0), EC 3.2.1.52
   H2O + Globoside => N-Acetyl-D-chondrosamine + Trihexosylceramide  (cytosol)
   Genes: AP027764_1_2720

4. N-Acetyl-D-galactosaminyl-(N-acetylneuraminyl)-D-galactosyl-D- glucosylceramide N-acetylhexosaminohydrolase (rxn06737_c0), EC 3.2.1.52
   H2O + GM2 => N-Acetyl-D-chondrosamine + GM3  (cytosol)
   Genes: AP027764_1_2720

5. chitobiose N-acetylglucosaminohydrolase (rxn15005_c0), EC 3.2.1.52
   H2O + Chitobiose => 2 N-Acetyl-beta-D-glucosamine  (cytosol)
   Genes: AP027764_1_2720

6. beta-D-Galactosyl-1,4-beta-D-glucosylceramide N-acetylhexosaminohydrolase (rxn15406_c0), EC 3.2.1.52
   H2O + GA2 => LacCer + N-Acetyl-beta-D-galactosamine  (cytosol)
   Genes: AP027764_1_2720

7. Trihexosylceramide N-acetylhexosaminohydrolase (rxn15451_c0), EC 3.2.1.52
   H2O + Globoside => Trihexosylceramide + N-Acetyl-beta-D-galactosamine  (cytosol)
   Genes: AP027764_1_2720

8. N-Acetyl-D-galactosaminyl-(N-acetylneuraminyl)-D-galactosyl-D- glucosylceramide N-acetylhexosaminohydrolase (rxn15478_c0), EC 3.2.1.52
   H2O + GM2 => GM3 + N-Acetyl-beta-D-galactosamine  (cytosol)
   Genes: AP027764_1_2720